One subsystem of AGORA2 Bifidobacterium pullorum DSM 20433, a genome-scale metabolic model of Bifidobacterium pullorum DSM 20433, version 2.01: 114 reactions and 60 genes.

reaction | equation | compartment | EC | gene rule | PMID
1,2 diacylglycerol transport (extracellular to cytoplasm, n-C18:0) | 1,2-Diacyl-sn-glycerol (dioctadecanoyl, n-C18:0) [extracellular space] => 1,2-Diacyl-sn-glycerol (dioctadecanoyl, n-C18:0) [cytosol] | several | - | - | -
Acetaldehyde Reversible Transport | Acetaldehyde [extracellular space] <=> Acetaldehyde [cytosol] | several | - | - | -
acetate transporter | Acetate [extracellular space] <=> Acetate [cytosol] | several | - | - | -
L-alanyl-L-aspartate transport via ABC system | L-alanyl-L-aspartate [extracellular space] + ATP [cytosol] + H2O [cytosol] => ADP [cytosol] + L-alanyl-L-aspartate [cytosol] + H+ [cytosol] + phosphate [cytosol] | several | - | (OU11_RS01195 or OU11_RS07990) or OU11_RS07570 or OU11_RS02250 or (OU11_RS02240 or OU11_RS06190) or (OU11_RS08010 or OU11_RS02245) | -
L-alanyl-L-glutamine transport via ABC system | L-alanyl-L-glutamine [extracellular space] + ATP [cytosol] + H2O [cytosol] => ADP [cytosol] + L-alanyl-L-glutamine [cytosol] + H+ [cytosol] + phosphate [cytosol] | several | - | (OU11_RS01195 or OU11_RS07990) or OU11_RS07570 or OU11_RS02250 or (OU11_RS02240 or OU11_RS06190) or (OU11_RS08010 or OU11_RS02245) | -
L-alanyl-L-glutamate transport via ABC system | L-alanyl-L-glutamate [extracellular space] + ATP [cytosol] + H2O [cytosol] => ADP [cytosol] + L-alanyl-L-glutamate [cytosol] + H+ [cytosol] + phosphate [cytosol] | several | - | (OU11_RS07990 or OU11_RS01195) or OU11_RS07570 or OU11_RS02250 or (OU11_RS02240 or OU11_RS06190) or (OU11_RS08010 or OU11_RS02245) | -
L-alanylglycine transport via ABC system | L-alanylglycine [extracellular space] + ATP [cytosol] + H2O [cytosol] => ADP [cytosol] + L-alanylglycine [cytosol] + H+ [cytosol] + phosphate [cytosol] | several | - | (OU11_RS01195 or OU11_RS07990) or OU11_RS07570 or OU11_RS02250 or (OU11_RS02240 or OU11_RS06190) or (OU11_RS02245 or OU11_RS08010) | -
L-alanyl-L-histidine transport via ABC system | L-alanyl-L-histidine [extracellular space] + ATP [cytosol] + H2O [cytosol] => ADP [cytosol] + L-alanyl-L-histidine [cytosol] + H+ [cytosol] + phosphate [cytosol] | several | - | (OU11_RS07990 or OU11_RS01195) or OU11_RS07570 or OU11_RS02250 or (OU11_RS06190 or OU11_RS02240) or (OU11_RS02245 or OU11_RS08010) | -
L-alanyl-L-leucine transport via ABC system | L-alanyl-L-leucine [extracellular space] + ATP [cytosol] + H2O [cytosol] => ADP [cytosol] + L-alanyl-L-leucine [cytosol] + H+ [cytosol] + phosphate [cytosol] | several | - | (OU11_RS07990 or OU11_RS01195) or OU11_RS07570 or OU11_RS02250 or (OU11_RS02240 or OU11_RS06190) or (OU11_RS02245 or OU11_RS08010) | -
L-alanyl-L-threonine transport via ABC system | L-alanyl-L-threonine [extracellular space] + ATP [cytosol] + H2O [cytosol] => ADP [cytosol] + L-alanyl-L-threonine [cytosol] + H+ [cytosol] + phosphate [cytosol] | several | - | (OU11_RS01195 or OU11_RS07990) or OU11_RS07570 or OU11_RS02250 or (OU11_RS02240 or OU11_RS06190) or (OU11_RS02245 or OU11_RS08010) | -
L-Alanine Reversible Transport via Proton Symport | L-alanine [extracellular space] + H+ [extracellular space] <=> L-alanine [cytosol] + H+ [cytosol] | several | - | - | -
L-arabinose transport via ABC system | L-arabinose [extracellular space] + ATP [cytosol] + H2O [cytosol] => ADP [cytosol] + L-arabinose [cytosol] + H+ [cytosol] + phosphate [cytosol] | several | 3.6.3.17 | (OU11_RS08230 or OU11_RS06675) and (OU11_RS07295 or OU11_RS08240 or OU11_RS06670 or OU11_RS06685 or OU11_RS06665) and (OU11_RS08235 or OU11_RS04950 or OU11_RS06680 or OU11_RS06660 or OU11_RS07305 or OU11_RS08030) | -
L-asparagine reversible transport via proton symport | L-asparagine [extracellular space] + H+ [extracellular space] <=> L-asparagine [cytosol] + H+ [cytosol] | several | - | - | -
Biotin transport via ABC system | ATP [cytosol] + Biotin [extracellular space] + H2O [cytosol] => ADP [cytosol] + Biotin [cytosol] + H+ [cytosol] + phosphate [cytosol] | several | - | OU11_RS02475 | -
butanesulfonate transport via ABC system | ATP [cytosol] + butanesulfonate [extracellular space] + H2O [cytosol] => ADP [cytosol] + butanesulfonate [cytosol] + H+ [cytosol] + phosphate [cytosol] | several | - | OU11_RS01595 and OU11_RS01600 and OU11_RS01590 | -
Calcium transport via proton antiport, irreversible | calcium(2+) [extracellular space] + H+ [cytosol] => calcium(2+) [cytosol] + H+ [extracellular space] | several | - | - | -
cadmium transport out via ABC system | ATP [cytosol] + Cadmium [cytosol] + H2O [cytosol] => ADP [cytosol] + Cadmium [extracellular space] + H+ [cytosol] + phosphate [cytosol] | several | 3.6.3.3, 3.6.3.46 | OU11_RS00390 | -
cadmium transport out via antiport, reversible | Cadmium [cytosol] + H+ [extracellular space] + potassium [extracellular space] <=> Cadmium [extracellular space] + H+ [cytosol] + potassium [cytosol] | several | - | OU11_RS07420 | -
potassium transport via uniport reversible (facilitated diffusion) | potassium [extracellular space] <=> potassium [cytosol] | several | - | - | -
potassium proton antiporter irreversible | H+ [extracellular space] + potassium [cytosol] => H+ [cytosol] + potassium [extracellular space] | several | - | OU11_RS00220 or OU11_RS00225 | -
Zinc transport out via antiport | H+ [extracellular space] + potassium [extracellular space] + Zinc [cytosol] <=> H+ [cytosol] + potassium [cytosol] + Zinc [extracellular space] | several | - | OU11_RS07420 | -
zinc transport via ABC system | ATP [cytosol] + H2O [cytosol] + Zinc [extracellular space] => ADP [cytosol] + H+ [cytosol] + phosphate [cytosol] + Zinc [cytosol] | several | 3.6.3.5 | OU11_RS01460 and (OU11_RS01035 or OU11_RS01450) and OU11_RS01455 | -
L-cysteinylglycine transport via ABC system | ATP [cytosol] + L-cysteinylglycine [extracellular space] + H2O [cytosol] => ADP [cytosol] + L-cysteinylglycine [cytosol] + H+ [cytosol] + phosphate [cytosol] | several | - | (OU11_RS07990 or OU11_RS01195) or OU11_RS07570 or OU11_RS02250 or (OU11_RS02240 or OU11_RS06190) or (OU11_RS08010 or OU11_RS02245) | -
CO2 Transporter via Diffusion | CO2 [extracellular space] <=> CO2 [cytosol] | several | - | - | -
cobalt transport in/out via permease (no H+) | Co2+ [cytosol] <=> Co2+ [extracellular space] | several | - | OU11_RS00045 | -
M-diaminopimelic acid ABC transport | meso-2,6-Diaminoheptanedioate [extracellular space] + ATP [cytosol] + H2O [cytosol] => meso-2,6-Diaminoheptanedioate [cytosol] + ADP [cytosol] + H+ [cytosol] + phosphate [cytosol] | several | - | - | -
Dextrin uptake via ABC transporter | ATP [cytosol] + Dextrin [extracellular space] + H2O [cytosol] => ADP [cytosol] + Dextrin [cytosol] + H+ [cytosol] + phosphate [cytosol] | several | - | - | -
D-Lactate Transport via Proton Symport | H+ [extracellular space] + D-lactate [extracellular space] <=> H+ [cytosol] + D-lactate [cytosol] | several | - | - | -
ethanesulfonate transport via ABC system | ATP [cytosol] + ethanesulfonate [extracellular space] + H2O [cytosol] => ADP [cytosol] + ethanesulfonate [cytosol] + H+ [cytosol] + phosphate [cytosol] | several | - | OU11_RS01595 and OU11_RS01600 and OU11_RS01590 | -
ethanol reversible transport via proton symport | Ethanol [extracellular space] + H+ [extracellular space] <=> Ethanol [cytosol] + H+ [cytosol] | several | - | - | -
iron (II) transport via ABC system | ATP [cytosol] + Fe2+ [extracellular space] + H2O [cytosol] => ADP [cytosol] + Fe2+ [cytosol] + H+ [cytosol] + phosphate [cytosol] | several | - | - | -
iron (III) transport via ABC system | ATP [cytosol] + Fe3+ [extracellular space] + H2O [cytosol] => ADP [cytosol] + Fe3+ [cytosol] + H+ [cytosol] + phosphate [cytosol] | several | 3.6.3.30 | - | -
Folate Transport via Proton Symport | Folate [extracellular space] + H+ [extracellular space] <=> Folate [cytosol] + H+ [cytosol] | several | - | - | -
formate transport in via proton symport | Formate [extracellular space] + H+ [extracellular space] <=> Formate [cytosol] + H+ [cytosol] | several | - | OU11_RS01610 | -
D-fructose transport in via proton symport reversible | D-Fructose [extracellular space] + H+ [extracellular space] <=> D-Fructose [cytosol] + H+ [cytosol] | several | - | - | -
fumarate irreversible transport via symport | Fumarate [extracellular space] + H+ [extracellular space] => Fumarate [cytosol] + H+ [cytosol] | several | - | - | -
galactosamine transport (proton symport) | D-Galactosamine [extracellular space] + H+ [extracellular space] <=> D-Galactosamine [cytosol] + H+ [cytosol] | several | - | - | -
D-galactose transport via ABC system | ATP [cytosol] + D-Galactose [extracellular space] + H2O [cytosol] => ADP [cytosol] + D-Galactose [cytosol] + H+ [cytosol] + phosphate [cytosol] | several | 3.6.3.17 | - | -
glucosamine transport (proton symport) | D-Glucosamine [extracellular space] + H+ [extracellular space] <=> D-Glucosamine [cytosol] + H+ [cytosol] | several | - | - | -
D-glucose transport via ABC system | ATP [cytosol] + D-glucose [extracellular space] + H2O [cytosol] => ADP [cytosol] + D-glucose [cytosol] + H+ [cytosol] + phosphate [cytosol] | several | 3.6.3.17 | (OU11_RS06665 or OU11_RS06670 or OU11_RS08240 or OU11_RS06685 or OU11_RS07295) and (OU11_RS08235 or OU11_RS04950 or OU11_RS06680 or OU11_RS08030 or OU11_RS06660 or OU11_RS07305) and (OU11_RS08230 or OU11_RS06675) | -
L-glutamate transport via proton symport, reversible | L-glutamate [extracellular space] + H+ [extracellular space] <=> L-glutamate [cytosol] + H+ [cytosol] | several | - | OU11_RS04900 | -
Glycyl-L-asparagine transport via ABC system | ATP [cytosol] + Glycyl-L-asparagine [extracellular space] + H2O [cytosol] => ADP [cytosol] + Glycyl-L-asparagine [cytosol] + H+ [cytosol] + phosphate [cytosol] | several | - | (OU11_RS01195 or OU11_RS07990) or OU11_RS07570 or OU11_RS02250 or (OU11_RS02240 or OU11_RS06190) or (OU11_RS02245 or OU11_RS08010) | -
Glycyl-L-aspartate transport via ABC system | ATP [cytosol] + Glycyl-L-aspartate [extracellular space] + H2O [cytosol] => ADP [cytosol] + Glycyl-L-aspartate [cytosol] + H+ [cytosol] + phosphate [cytosol] | several | - | (OU11_RS07990 or OU11_RS01195) or OU11_RS07570 or OU11_RS02250 or (OU11_RS06190 or OU11_RS02240) or (OU11_RS08010 or OU11_RS02245) | -
Gly-Cys ABC transporter | ATP [cytosol] + Gly-Cys [extracellular space] + H2O [cytosol] => ADP [cytosol] + Gly-Cys [cytosol] + H+ [cytosol] + phosphate [cytosol] | several | - | (OU11_RS07990 or OU11_RS01195) or OU11_RS07570 or OU11_RS02250 or (OU11_RS06190 or OU11_RS02240) or (OU11_RS02245 or OU11_RS08010) | -
Glycerol Transport via Channel | Glycerol [cytosol] <=> Glycerol [extracellular space] | several | - | OU11_RS06075 | -
Glycyl-L-glutamine transport via ABC system | ATP [cytosol] + Glycyl-L-glutamine [extracellular space] + H2O [cytosol] => ADP [cytosol] + Glycyl-L-glutamine [cytosol] + H+ [cytosol] + phosphate [cytosol] | several | - | (OU11_RS01195 or OU11_RS07990) or OU11_RS07570 or OU11_RS02250 or (OU11_RS06190 or OU11_RS02240) or (OU11_RS02245 or OU11_RS08010) | -
Glycyl-L-glutamate transport via ABC system | ATP [cytosol] + Glycyl-L-glutamate [extracellular space] + H2O [cytosol] => ADP [cytosol] + Glycyl-L-glutamate [cytosol] + H+ [cytosol] + phosphate [cytosol] | several | - | (OU11_RS07990 or OU11_RS01195) or OU11_RS07570 or OU11_RS02250 or (OU11_RS02240 or OU11_RS06190) or (OU11_RS08010 or OU11_RS02245) | -
Transport of Glycylleucine by the Apical Pept1 Amino Acid Transporters | Glycylleucine [extracellular space] + H+ [extracellular space] => Glycylleucine [cytosol] + H+ [cytosol] | several | - | (OU11_RS01195 or OU11_RS07990) or OU11_RS07570 or OU11_RS02250 or (OU11_RS06190 or OU11_RS02240) or (OU11_RS02245 or OU11_RS08010) | -
Glycyl-L-methionine transport via ABC system | ATP [cytosol] + Glycyl-L-methionine [extracellular space] + H2O [cytosol] => ADP [cytosol] + Glycyl-L-methionine [cytosol] + H+ [cytosol] + phosphate [cytosol] | several | - | (OU11_RS07990 or OU11_RS01195) or OU11_RS07570 or OU11_RS02250 or (OU11_RS06190 or OU11_RS02240) or (OU11_RS08010 or OU11_RS02245) | -
Glycyl-L-phenylalanine transport via ABC system | ATP [cytosol] + Glycylphenylalanine [extracellular space] + H2O [cytosol] => ADP [cytosol] + Glycylphenylalanine [cytosol] + H+ [cytosol] + phosphate [cytosol] | several | - | (OU11_RS07990 or OU11_RS01195) or OU11_RS07570 or OU11_RS02250 or (OU11_RS02240 or OU11_RS06190) or (OU11_RS08010 or OU11_RS02245) | -
Glycyl-L-proline transport via ABC system | ATP [cytosol] + Glycylproline [extracellular space] + H2O [cytosol] => ADP [cytosol] + Glycylproline [cytosol] + H+ [cytosol] + phosphate [cytosol] | several | - | (OU11_RS07990 or OU11_RS01195) or OU11_RS07570 or OU11_RS02250 or (OU11_RS06190 or OU11_RS02240) or (OU11_RS08010 or OU11_RS02245) | -
Glycyl-L-tyrosine transport via ABC system | ATP [cytosol] + Glycyl-L-tyrosine [extracellular space] + H2O [cytosol] => ADP [cytosol] + Glycyl-L-tyrosine [cytosol] + H+ [cytosol] + phosphate [cytosol] | several | - | (OU11_RS07990 or OU11_RS01195) or OU11_RS07570 or OU11_RS02250 or (OU11_RS06190 or OU11_RS02240) or (OU11_RS02245 or OU11_RS08010) | -
H2O Transport via Diffusion | H2O [extracellular space] <=> H2O [cytosol] | several | - | - | -
Heme transport via ABC system | ATP [cytosol] + H2O [cytosol] + Protoheme [extracellular space] => ADP [cytosol] + H+ [cytosol] + Protoheme [cytosol] + phosphate [cytosol] | several | 3.6.3.41 | - | -
hexanesulfonate transport via ABC system | ATP [cytosol] + H2O [cytosol] + hexanesulfonate [extracellular space] => ADP [cytosol] + H+ [cytosol] + hexanesulfonate [cytosol] + phosphate [cytosol] | several | - | OU11_RS01590 and OU11_RS01595 and OU11_RS01600 | -
Mercury (Hg+2) ABC transporter | ATP [cytosol] + H2O [cytosol] + Hg2+ [cytosol] => ADP [cytosol] + H+ [cytosol] + Hg2+ [extracellular space] + phosphate [cytosol] | several | - | OU11_RS00390 | -
L-histidine reversible transport via proton symport | H+ [extracellular space] + L-histidine [extracellular space] <=> H+ [cytosol] + L-histidine [cytosol] | several | - | - | -
Hypoxanthine Transport | Hypoxanthine [extracellular space] <=> Hypoxanthine [cytosol] | several | - | OU11_RS07730 | -
L-isoleucine reversible transport via proton symport | H+ [extracellular space] + L-isoleucine [extracellular space] <=> H+ [cytosol] + L-isoleucine [cytosol] | several | - | OU11_RS01660 | -
Inulin import through ABC transport system | ATP [cytosol] + H2O [cytosol] + Chicory inulin [extracellular space] => ADP [cytosol] + H+ [cytosol] + Chicory inulin [cytosol] + phosphate [cytosol] | several | - | - | -
isethionate transport via ABC system | ATP [cytosol] + H2O [cytosol] + Isethionic acid [extracellular space] => ADP [cytosol] + H+ [cytosol] + Isethionic acid [cytosol] + phosphate [cytosol] | several | - | OU11_RS01600 and OU11_RS01595 and OU11_RS01590 | -
lactose transport via ABC system (import) | ATP [cytosol] + H2O [cytosol] + Lactose [extracellular space] => ADP [cytosol] + H+ [cytosol] + Lactose [cytosol] + phosphate [cytosol] | several | - | unknown gene and OU11_RS07605 and unknown gene | -
L-cysteate transport via ABC system | L-cysteate(1-) [extracellular space] + ATP [cytosol] + H2O [cytosol] => L-cysteate(1-) [cytosol] + ADP [cytosol] + H+ [cytosol] + phosphate [cytosol] | several | - | OU11_RS01590 and OU11_RS01595 and OU11_RS01600 | -
L-leucine reversible transport via proton symport | H+ [extracellular space] + L-leucine [extracellular space] <=> H+ [cytosol] + L-leucine [cytosol] | several | - | OU11_RS01660 | -
L-Lactate Reversible Transport via Proton Symport | H+ [extracellular space] + L-lactate [extracellular space] <=> H+ [cytosol] + L-lactate [cytosol] | several | - | - | -
maltohexaose transport via ABC system | ATP [cytosol] + H2O [cytosol] + Maltohexaose [extracellular space] => ADP [cytosol] + H+ [cytosol] + Maltohexaose [cytosol] + phosphate [cytosol] | several | - | OU11_RS03470 or OU11_RS03465 or OU11_RS06770 or (OU11_RS07050 or OU11_RS08035 or OU11_RS03475) | -
Maltotriose transport via ABC system | ATP [cytosol] + H2O [cytosol] + maltotriose [extracellular space] => ADP [cytosol] + H+ [cytosol] + maltotriose [cytosol] + phosphate [cytosol] | several | 3.6.3 | OU11_RS03470 and OU11_RS03465 and OU11_RS06770 and (OU11_RS08035 or OU11_RS03475 or OU11_RS07050) | -
maltose transport via ABC system | ATP [cytosol] + H2O [cytosol] + Maltose [extracellular space] => ADP [cytosol] + H+ [cytosol] + Maltose [cytosol] + phosphate [cytosol] | several | 3.6.3.19 | OU11_RS06770 or ((OU11_RS06675 or OU11_RS08230) and (OU11_RS06670 or OU11_RS08240 or OU11_RS06685 or OU11_RS06665 or OU11_RS07295) and (OU11_RS07305 or OU11_RS06660 or OU11_RS08030 or OU11_RS06680 or OU11_RS04950 or OU11_RS08235)) or (OU11_RS07605 and unknown genes or ((OU11_RS07050 or OU11_RS08035 or OU11_RS03475) and OU11_RS03465 and OU11_RS03470) | -
mannotriose transport via ABC transporter | ATP [cytosol] + H2O [cytosol] + mannotriose (beta-1,4) [extracellular space] => ADP [cytosol] + H+ [cytosol] + mannotriose (beta-1,4) [cytosol] + phosphate [cytosol] | several | - | - | -
mannose transport via ABC transporter | ATP [cytosol] + H2O [cytosol] + D-Mannose [extracellular space] => ADP [cytosol] + H+ [cytosol] + D-Mannose [cytosol] + phosphate [cytosol] | several | - | - | -
melibiose transport via ABC system (import) | ATP [cytosol] + H2O [cytosol] + Melibiose [extracellular space] => ADP [cytosol] + H+ [cytosol] + Melibiose [cytosol] + phosphate [cytosol] | several | - | - | -
L-methionyl-L-alanine transport via ABC system | ATP [cytosol] + H2O [cytosol] + L-methionyl-L-alanine [extracellular space] => ADP [cytosol] + H+ [cytosol] + L-methionyl-L-alanine [cytosol] + phosphate [cytosol] | several | - | (OU11_RS07990 or OU11_RS01195) or OU11_RS07570 or OU11_RS02250 or (OU11_RS06190 or OU11_RS02240) or (OU11_RS02245 or OU11_RS08010) | -
L-methionine reversible transport via proton symport | H+ [extracellular space] + L-methionine [extracellular space] <=> H+ [cytosol] + L-methionine [cytosol] | several | - | - | -
Menaquinone secretion (menaquinone 7) | Menaquinone 7 [extracellular space] => Menaquinone 7 [cytosol] | several | - | - | -
manganese transport in via proton symport | H+ [extracellular space] + Mn2+ [extracellular space] => H+ [cytosol] + Mn2+ [cytosol] | several | - | OU11_RS06515 | -
MOPS transport via ABC system | ATP [cytosol] + H2O [cytosol] + 3-(n-Morpholino)Propanesulfonic Acid [extracellular space] => ADP [cytosol] + H+ [cytosol] + 3-(n-Morpholino)Propanesulfonic Acid [cytosol] + phosphate [cytosol] | several | - | OU11_RS01590 and OU11_RS01600 and OU11_RS01595 | -
methanesulfonate transport via ABC system (periplasm) | ATP [cytosol] + H2O [cytosol] + methanesulfonate [extracellular space] => ADP [cytosol] + H+ [cytosol] + methanesulfonate [cytosol] + phosphate [cytosol] | several | - | OU11_RS01590 and OU11_RS01595 and OU11_RS01600 | -
Nicotinic acid transport by proton symport reversible | H+ [cytosol] + Nicotinate [cytosol] <=> H+ [extracellular space] + Nicotinate [extracellular space] | several | - | - | -
Sodium Proton Antiporter (H:Na Is 1:1) | H+ [extracellular space] + Sodium [cytosol] <=> H+ [cytosol] + Sodium [extracellular space] | several | - | OU11_RS01885 or OU11_RS06705 or (unknown gene and OU11_RS06705) | -
Transport of Ammonium ion | Ammonium [extracellular space] <=> Ammonium [cytosol] | several | 3.2.1.18 | - | -
O2 transport in via diffusion | O2 [extracellular space] => O2 [cytosol] | several | - | - | -
Lead (Pb+2) ABC transporter | ATP [cytosol] + H2O [cytosol] + Lead [cytosol] => ADP [cytosol] + H+ [cytosol] + Lead [extracellular space] + phosphate [cytosol] | several | - | OU11_RS00390 | -
L-phenylalanine reversible transport via proton symport | H+ [extracellular space] + L-phenylalanine [extracellular space] <=> H+ [cytosol] + L-phenylalanine [cytosol] | several | - | unknown gene and OU11_RS07275 | -
phosphate transport via ABC system | ATP [cytosol] + H2O [cytosol] + phosphate [extracellular space] => ADP [cytosol] + H+ [cytosol] + 2 phosphate [cytosol] | several | 3.6.3.27 | OU11_RS07750 and OU11_RS07740 and OU11_RS07745 and OU11_RS07735 | -
Transport of Orthophosphate | H+ [extracellular space] + phosphate [extracellular space] <=> H+ [cytosol] + phosphate [cytosol] | several | 3.2.1.18 | OU11_RS03570 | -
Pantothenate transport via ECF transporter | ATP [cytosol] + H2O [cytosol] + (R)-Pantothenate [extracellular space] => ADP [cytosol] + H+ [cytosol] + phosphate [cytosol] + (R)-Pantothenate [cytosol] | several | - | - | -
Diphosphate export via proton symport | H+ [cytosol] + Diphosphate [cytosol] => H+ [extracellular space] + Diphosphate [extracellular space] | several | - | OU11_RS03570 | -
raffinose transport via ABC system (import) | ATP [cytosol] + H2O [cytosol] + Raffinose [extracellular space] => ADP [cytosol] + H+ [cytosol] + phosphate [cytosol] + Raffinose [cytosol] | several | - | - | -
riboflavin transport in via proton symport reversible | H+ [extracellular space] + Riboflavin [extracellular space] <=> H+ [cytosol] + Riboflavin [cytosol] | several | - | OU11_RS00460 | -
D-ribose transport via ABC system | ATP [cytosol] + H2O [cytosol] + D-ribose [extracellular space] => ADP [cytosol] + H+ [cytosol] + phosphate [cytosol] + D-ribose [cytosol] | several | 3.6.3.17 | - | -
salicin transport via PEP:Pyr PTS | Phosphoenolpyruvate [cytosol] + Salicin [extracellular space] => Pyruvate [cytosol] + Salicin 6-phosphate [cytosol] | several | - | - | -
L-serine reversible transport via proton symport | H+ [extracellular space] + L-serine [extracellular space] <=> H+ [cytosol] + L-serine [cytosol] | several | - | - | -
Siroheme transport via ABC system | ATP [cytosol] + H2O [cytosol] + Siroheme [extracellular space] => ADP [cytosol] + H+ [cytosol] + phosphate [cytosol] + Siroheme [cytosol] | several | - | - | -
sulfate transport in via proton symport | H+ [extracellular space] + sulfate [extracellular space] <=> H+ [cytosol] + sulfate [cytosol] | several | - | - | -
spermidine transport via ABC system | ATP [cytosol] + H2O [cytosol] + Spermidine [extracellular space] => ADP [cytosol] + H+ [cytosol] + phosphate [cytosol] + Spermidine [cytosol] | several | 3.6.3.31 | - | -
stachyose transport via ABC system (import) | ATP [cytosol] + H2O [cytosol] + Stachyose [extracellular space] => ADP [cytosol] + H+ [cytosol] + phosphate [cytosol] + Stachyose [cytosol] | several | - | - | -
succinate transport via proton symport | H+ [extracellular space] + Succinate [extracellular space] <=> H+ [cytosol] + Succinate [cytosol] | several | - | - | -
sucrose transport in via proton symport | H+ [extracellular space] + Sucrose [extracellular space] => H+ [cytosol] + Sucrose [cytosol] | several | - | - | -
sulfoacetate transport via ABC system | ATP [cytosol] + H2O [cytosol] + sulfoacetate [extracellular space] => ADP [cytosol] + H+ [cytosol] + phosphate [cytosol] + sulfoacetate [cytosol] | several | - | OU11_RS01595 and OU11_RS01600 and OU11_RS01590 | -
taurine transport via ABC system | ATP [cytosol] + H2O [cytosol] + Taurine [extracellular space] => ADP [cytosol] + H+ [cytosol] + phosphate [cytosol] + Taurine [cytosol] | several | 3.6.3.36 | OU11_RS01600 and OU11_RS01595 and OU11_RS01590 | -
thiamine transport via ABC system | ATP [cytosol] + H2O [cytosol] + Thiamin [extracellular space] => ADP [cytosol] + H+ [cytosol] + phosphate [cytosol] + Thiamin [cytosol] | several | - | OU11_RS00360 and unknown genes | -
trehalose  transport via ABC system | ATP [cytosol] + H2O [cytosol] + Trehalose [extracellular space] => ADP [cytosol] + H+ [cytosol] + phosphate [cytosol] + Trehalose [cytosol] | several | - | - | -
L-tryptophan reversible transport via proton symport | H+ [extracellular space] + L-tryptophan [extracellular space] <=> H+ [cytosol] + L-tryptophan [cytosol] | several | - | OU11_RS07275 | -
L-tyrosine reversible transport via proton symport | H+ [extracellular space] + L-tyrosine [extracellular space] <=> H+ [cytosol] + L-tyrosine [cytosol] | several | - | OU11_RS07275 | -
L-valine reversible transport via proton symport | H+ [extracellular space] + L-valine [extracellular space] <=> H+ [cytosol] + L-valine [cytosol] | several | - | OU11_RS01660 | -
xanthine transport in via proton symport | H+ [extracellular space] + Xanthine [extracellular space] <=> H+ [cytosol] + Xanthine [cytosol] | several | - | OU11_RS03615 | -
D-xylose transport via ABC system | ATP [cytosol] + H2O [cytosol] + aldehydo-D-xylose [extracellular space] => ADP [cytosol] + H+ [cytosol] + phosphate [cytosol] + aldehydo-D-xylose [cytosol] | several | - | - | -
Major Facilitator (Mfs) Tcdb:2.A.18.6.3 | L-glutamate [extracellular space] + Sodium [extracellular space] => L-glutamate [cytosol] + Sodium [cytosol] | several | - | OU11_RS04900 | -
Y+Lat2 Utilized Transport | L-arginine [extracellular space] + Ornithine [cytosol] <=> L-arginine [cytosol] + Ornithine [extracellular space] | several | - | OU11_RS06080 | -
Major Facilitator(MFS) TCDB:2.A.1.14.6 | Chloride [extracellular space] <=> Chloride [cytosol] | several | - | OU11_RS01920 | -
Copper transport via ABC system | ATP [cytosol] + Cu2+ [extracellular space] + H2O [cytosol] => ADP [cytosol] + Cu2+ [cytosol] + H+ [cytosol] + phosphate [cytosol] | several | 3.6.3.4 | OU11_RS00390 | -
Copper export via ATPase | ATP [cytosol] + Cu2+ [cytosol] + H2O [cytosol] => ADP [cytosol] + Cu2+ [extracellular space] + H+ [cytosol] + phosphate [cytosol] | several | 3.6.3, 3.6.3.4 | OU11_RS00390 | -
magnesium transport via ABC system | ATP [cytosol] + H2O [cytosol] + magnesium [extracellular space] => ADP [cytosol] + H+ [cytosol] + magnesium [cytosol] + phosphate [cytosol] | several | 3.6.3.2 | - | -
magnesium transport in/out via permease (no H+) | magnesium [cytosol] <=> magnesium [extracellular space] | several | - | OU11_RS00045 | -

Subsystem: Transport, extracellular